A KEGG organism pathway
Organism: Zymomonas mobilis subsp. mobilis ATCC 29191 (Prokaryotes > Bacteria > Alphaproteobacteria > Zymomonas)
The steps and any description are KEGG's general ones. This genome's genes are matched to them by orthology.

[Reactions]
1D-myo-Inositol 3-phosphate => myo-Inositol. 1D-myo-Inositol 3-phosphate + H2O <=> myo-Inositol + Orthophosphate (R01187, EC 3.1.3.25). Catalysed by myo-inositol-1(or 4)-monophosphatase: ZZ6_0911.
Inositol 1-phosphate => myo-Inositol. Inositol 1-phosphate + H2O <=> myo-Inositol + Orthophosphate (R01185, EC 3.1.3.25). Catalysed by myo-inositol-1(or 4)-monophosphatase: ZZ6_0911.
Glycerone phosphate => D-Glyceraldehyde 3-phosphate. D-Glyceraldehyde 3-phosphate <=> Glycerone phosphate (R01015, EC 5.3.1.1). Catalysed by triosephosphate isomerase (TIM): ZZ6_0798.
myo-Inositol 4-phosphate => myo-Inositol. myo-Inositol 4-phosphate + H2O <=> myo-Inositol + Orthophosphate (R01186, EC 3.1.3.25). Catalysed by myo-inositol-1(or 4)-monophosphatase: ZZ6_0911.
Phytic acid => Inositol 1,2,3,5,6-pentakisphosphate. Phytic acid + H2O <=> Inositol 1,2,3,5,6-pentakisphosphate + Orthophosphate (R03372, EC 3.1.3.26). Catalysed by 4-phytase / acid phosphatase: ZZ6_1138.

The pathway described above: Inositol phosphate metabolism - Zymomonas mobilis subsp. mobilis ATCC 29191
KEGG pathway zmb00562
Class: Metabolism > Carbohydrate metabolism
